SRR9220190.asm1 (Gibbons-Lab/2021_microbiome_course_data): genome-scale metabolic model of an organism or community that the file does not name
File SRR9220190.asm1.xml.gz in the GitHub repository Gibbons-Lab/2021_microbiome_course_data.
Description: This model was built with CarveMe version 1.5.1

The model has 2358 reactions, 1409 metabolites and 744 genes. Metabolites by compartment: cytosol 919, extracellular space 269, periplasm 221.
The model file names no subsystems; reactions are grouped by the subsystem or pathway that their identifiers have in BiGG, VMH, KEGG or MetaCyc, so a group may be only a fragment of its pathway.

Subsystems (reactions, genes):
- Exchange and demand reactions: 266, 0
- Transport: 209, 199
- Transport, Inner Membrane: 199, 128
- Alternate Carbon Metabolism: 112, 97
- Cofactor and Prosthetic Group Biosynthesis: 101, 77
- Nucleotide Salvage Pathway: 96, 49
- Glycerophospholipid metabolism: 93, 17
- Transport, Outer Membrane Porin: 75, 2
- Transport, extracellular: 55, 54
- Inorganic Ion Transport and Metabolism: 53, 61
- Amino Acid Metabolism: 51, 21
- Nucleotide Metabolism: 50, 21
- Reactions with no subsystem: 44, 32
- Cell Envelope Biosynthesis: 40, 26
- Arginine and proline metabolism: 34, 21
- Purine and Pyrimidine Biosynthesis: 29, 33
- Murein Recycling: 28, 13
- Glycolysis / Gluconeogenesis: 26, 41
- Methionine Metabolism: 24, 19
- Tyrosine, Tryptophan, and Phenylalanine Metabolism: 24, 28
- Transport, Outer Membrane: 23, 0
- PHAs Metabolism: 23, 1
- Valine, leucine, and isoleucine metabolism: 21, 9
- Cofactor and Prosthetic Group Metabolism: 21, 23
- Pyruvate metabolism: 21, 28
- Carbohydrates and related molecules: 18, 13
- Oxidative Phosphorylation: 18, 23
- Cysteine Metabolism: 17, 15
- Amino acids and related molecules: 16, 9
- Butanoate metabolism: 15, 12
- Purine metabolism: 15, 10
- Threonine and Lysine Metabolism: 15, 19
- Membrane Lipid Metabolism: 14, 11
- Pentose phosphate pathway: 14, 18
- Fatty Acid Metabolism: 14, 4
- Carbohydrate Metabolism: 13, 13
- Murein Biosynthesis: 13, 6
- Lipid Metabolism: 12, 7
- Folate Metabolism: 12, 11
- ATP-driven transport: 12, 17
- Citric Acid Cycle: 11, 9
- Glycine and Serine Metabolism: 11, 14
- Histidine metabolism: 11, 3
- Valine, leucine and isoleucine degradation: 10, 8
- Nucleotides and nucleic acids: 10, 7
- Xenobiotic tolerance: 10, 3
- Alanine and Aspartate Metabolism: 9, 15
- Nitrogen metabolism: 9, 7
- Pyrimidine metabolism: 9, 6
- Transport of unknown mechanism: 8, 1
- Secondary transporters: 8, 7
- Iron uptake and metabolism: 8, 4
- Glutamate metabolism: 8, 14
- Metabolite Repair: 8, 1
- Alternate Carbon, Levulinate Metabolism: 7, 1
- Starch and sucrose metabolism: 7, 9
- Methylglyoxal Metabolism: 7, 12
- Lysine metabolism: 7, 3
- Fructose and mannose metabolism: 7, 11
- Sterol Biosynthesis: 7, 4
- Central Metabolism: 6, 3
- Transport, ABC system: 6, 9
- Nucleotides: 6, 4
- Glycine, serine and threonine metabolism: 6, 9
- Alternate Carbon and Nitrogen source, Amines and Polyamines Metabolism: 6, 2
- Galactose metabolism: 6, 5
- Folate biosynthesis: 6, 1
- Glyoxylate and dicarboxylate metabolism: 6, 9
- Aromatic Compounds Degradation, B Ketoadipate pathway: 5, 1
- Energy Production and Conversion: 5, 6
- Vitamins and Cofactor Biosynthesis: 5, 2
- PEP-dependent transporter: 5, 16
- Cell Wall/Membrane/Envelope Metabolism: 5, 5
- Fatty acid activation: 5, 2
- Selenoamino acid metabolism: 4, 3
- Redox Metabolism: 4, 5
- Phenylalanine, tyrosine and tryptophan biosynthesis: 4, 4
- Propanoate metabolism: 4, 2
- Aromatic Compound degradation: 4, 2
- Transport, solvent extrusion: 4, 2
- Membrane bioenergetics: 4, 6
- Pyrimidine catabolism: 4, 2
- Fatty acid synthesis: 4, 8
- Mannan Metabolism: 4, 1
- Xylan Metabolism: 4, 1
- Glyoxylate Metabolism: 4, 4
- Anaplerotic Reactions: 4, 3
- Vitamin B6 metabolism: 4, 1
- Ubiquinone and other terpenoid-quinone biosynthesis: 3, 1
- Purine metabolism (De novo): 3, 4
- Glycerolipid metabolism: 3, 6
- Other Amino Acid Metabolism: 3, 3
- Nicotinate and nicotinamide metabolism: 3, 3
- Cell Envelope Biosynthesis, Cellulose Metabolism: 3, 1
- Lysine biosynthesis: 3, 4
- One carbon pool by folate: 3, 2
- Polyprenyl Metabolism: 3, 2
- Terpenoid backbone biosynthesis: 3, 2
- Inositol phosphate metabolism: 3, 2
- NAD Metabolism: 3, 3
- Benzoate degradation: 2, 3
- Riboflavin metabolism: 2, 4
- Coenzymes and prosthetic groups: 2, 1
- Stickland Reaction: 2, 3
- Tryptophan metabolism: 2, 5
- Lysine degradation: 2, 0
- ROS Detoxification: 2, 2
- Phosphate and sulfur: 2, 0
- Cholesterol metabolism: 2, 4
- Putative Transporters: 2, 1
- Glucan Metabolism: 2, 1
- Glutathione metabolism: 2, 1
- Lipids: 2, 7
- Biomass and maintenance functions: 2, 3
- TCA cycle: 2, 7
- Gluconeogenesis: 2, 2
- Aromatic Compounds Degradation, Phenylacetyl CoA Catabolom: 2, 1
- Thiamine metabolism: 2, 2
- Aminosugar metabolism: 2, 4
- 1 2 Propanediol Catabolism: 1, 0
- Urea cycle and metabolism of amino groups: 1, 0
- PHB byosynthesis: 1, 1
- Aminosugars metabolism: 1, 1
- Amino acid metabolism: Valine, Leucine and Isoleucine biosynthesis: 1, 2
- Alternate Carbon, Butanediol Metabolism: 1, 2
- Pyruvate Met: 1, 1
- Vitamins & Cofactor Biosynthesis: 1, 0
- IMP Biosynthesis: 1, 2
- Cofactor and Prosthetic Group Biosynthesis, Pantothenate and CoA Biosynthesis: 1, 1
- Sulfur metabolism: 1, 1
- Pentose and glucuronate interconversions: 1, 2
- ARG transport: 1, 1
- Alternate Carbon and Nitrogen source, Ectoine Metabolism: 1, 1
- Alternate Carbon and Nitrogen source, Nucleotide Metabolism: 1, 0
- Alternate Carbon and Nitrogen source, D Amino acids Metabolism: 1, 0
- Pyrimidine Biosynthesis: 1, 1
- Alternate Carbon, Ascorbate and Aldarate Metabolism: 1, 1
- Methionine Salvage: 1, 0
- Fatty Acid Degradation: 1, 2
- Vitamin B12 and protoheme metabolism: 1, 0
- Teichoic acid biosynthesis: 1, 1
- Sulfite metabolism: 1, 0
- ICIT transport: 1, 1
- Fatty acid elongation: 1, 8
- L-alpha-aminoadipic acid (L-AAA) biosynthesis: 1, 0
- Laminarine Metabolism: 1, 1
- Membrane Metabolism: 1, 1
- Cofactor and Prosthetic Group Biosynthesis, Terpenoid backbone biosynthesis: 1, 1
- Alanine, aspartate and glutamate metabolism: 1, 0
- Other: 1, 0
- ORN transport: 1, 1
- Phenylalanine metabolism: 1, 0
- Aromatic Compounds Degradation, Homogentisate pathway: 1, 0
- Pantothenate and CoA biosynthesis: 1, 0
- CoA Biosynthesis: 1, 1
- Translation: 1, 2
- Raffinose Metabolism: 1, 1
- Oxidoreduction of electron transfer metabolites: 1, 2
- Amino sugar and nucleotide sugar metabolism: 1, 1
- Channel-type facilitator: 1, 4
- Cofactor biosynthesis: Folate biosynthesis: 1, 0

Biomass reaction Biomass reaction: 0.000223 10-Formyltetrahydrofolate + 0.513689 L-Alanine + 0.000223 S-Adenosyl-L-methionine + 0.295792 L-Arginine + 0.241055 L-Asparagine + 0.241055 L-Aspartate + 54.1248 ATP + 0.005205 Calcium + 0.005205 Chloride + 0.000576 Coenzyme A + 0.0001 Co2+ + 0.133508 CTP + 0.000709 Copper + 0.09158 L-Cysteine + 0.026166 DATP + 0.027017 DCTP + 0.027017 DGTP + 0.026166 DTTP + 0.000223 Flavin adenine dinucleotide oxidized + 0.006715 Fe2+ + 0.007808 Iron (Fe3+) + 0.26316 L-Glutamine + 0.26316 L-Glutamate + 0.612638 Glycine + 0.215096 GTP + 48.6015 H2O + 0.094738 L-Histidine + 0.290529 L-Isoleucine + 0.195193 Potassium + 0.450531 L-Leucine + 0.343161 L-Lysine + 0.153686 L-Methionine + 0.008675 Magnesium + 0.000223 5,10-Methylenetetrahydrofolate + 0.000691 Manganese + 0.0001 Menaquinol 8 + 0.001831 Nicotinamide adenine dinucleotide + 0.000447 Nicotinamide adenine dinucleotide phosphate + 0.185265 L-Phenylalanine + 0.221055 L-Proline + 0.000223 Pyridoxal 5'-phosphate + 0.000223 Riboflavin C17H20N4O6 + 0.215792 L-Serine + 0.004338 Sulfate + 0.000223 5,6,7,8-Tetrahydrofolate + 0.000223 Thiamine diphosphate + 0.253687 L-Threonine + 0.056843 L-Tryptophan + 0.137896 L-Tyrosine + 0.1 Undecaprenyl-diphospho-N-acetylmuramoyl-(N-acetylglucosamine)-L-ala-D-glu-meso-2,6-diaminopimeloyl-D-ala-D-ala + 0.144104 UTP + 0.423162 L-Valine + 0.000341 Zinc => 53.95 ADP + 53.95 H+ + 53.9457 Phosphate + 0.773903 Diphosphate